Valine, leucine and isoleucine degradation in an organism or community that the file does not name
Subsystem of MycoTube_base (Unsaif/metabolic_modelling_advancements), a genome-scale metabolic model of an organism or community that the file does not name. It holds 4 reactions and 3 genes.
The model file names no subsystems; reactions are grouped by the subsystem or pathway that their identifiers have in BiGG, VMH, KEGG or MetaCyc, so a group may be only a fragment of its pathway.

1. 2 Methylprop 2 enoyl CoA  2 Methylbut 2 enoyl CoA (ECOAH9ir), EC 4.2.1.17
   H2O + Trans-2-Methylbut-2-enoyl-CoA <-> (S)-3-Hydroxy-2-methylbutyryl-CoA  (cytosol)
   Genes: NP_217555.1 or NP_218033.1

2. 3 hydroxyacyl CoA dehydrogenase  2 Methylacetoacetyl CoA (HACD9), EC 1.1.1.35
   NAD+ + (S)-3-Hydroxy-2-methylbutyryl-CoA <-> H+ + NADH + 2-Methyl-3-acetoacetyl-CoA  (cytosol)

3. 2-Methylacetyl-CoA thiolase (MACCOAT), EC 2.3.1.9
   CoA + 2-Methyl-3-acetoacetyl-CoA -> Acetyl-CoA + Propanoyl-CoA  (cytosol)
   Genes: NP_215590.1

4. 2-oxoisovalerate dehydrogenase (acylating; 3-methyl-2-oxopentanoate) (OIVD3), EC 1.2.1.25
   (S)-3-Methyl-2-oxopentanoate + CoA + NAD+ -> CO2 + NADH + 2-Methylbutanoyl-CoA  (cytosol)

Genes: NP_217555.1, NP_218033.1, NP_215590.1